Lactobacillus plantarum strain Nizo2776 (Tjmoutinho/Lactobacillus): Valine, leucine and isoleucine degradation
Organism: Lactiplantibacillus plantarum
3 reactions and 1 gene.
The model file names no subsystems; reactions are grouped by the subsystem or pathway that their identifiers have in BiGG, VMH, KEGG or MetaCyc, so a group may be only a fragment of its pathway.

1. L-Isoleucine:2-oxoglutarate aminotransferase, EC 2.6.1.42
   2-Oxoglutarate + L-Isoleucine <=> L-Glutamate + 3MOP  (cytosol)
   Genes: 1590_._210_._peg_._1053

2. L-Valine:2-oxoglutarate aminotransferase, EC 2.6.1.42, 2.6.1.6
   2-Oxoglutarate + L-Valine <=> L-Glutamate + 3-Methyl-2-oxobutanoate  (cytosol)
   Genes: 1590_._210_._peg_._1053

3. L-Leucine:2-oxoglutarate aminotransferase, EC 2.6.1.42, 2.6.1.6, 2.6.1.67
   2-Oxoglutarate + L-Leucine <=> L-Glutamate + 4MOP  (cytosol)
   Genes: 1590_._210_._peg_._1053